One subsystem of Lactobacillus casei 12A (Tjmoutinho/Lactobacillus), a genome-scale metabolic model of Lacticaseibacillus casei 12A: 3 reactions and 4 genes.
The model file names no subsystems; reactions are grouped by the subsystem or pathway that their identifiers have in BiGG, VMH, KEGG or MetaCyc, so a group may be only a fragment of its pathway.

1. N-Acetyl-beta-alanine amidohydrolase, EC 3.5.1.21
   H2O + N-Acetyl-beta-alanine <-> Acetate + beta-Alanine  (cytosol)
   Genes: 1051650_._4_._peg_._1672 or 1051650_._4_._peg_._265

2. 3-aminopropanal:NAD+ oxidoreductase, EC 1.2.1.-, 1.2.1.19, 1.2.1.3
   NADH + 2 H+ + beta-Alanine <-> H2O + NAD + 3-Aminopropanal  (cytosol)
   Genes: 1051650_._4_._peg_._2340

3. beta-alanyl-CoA ammonia-lyase (acryloyl-CoA-forming), EC 4.3.1.6
   beta-Alanyl-CoA <-> NH3 + Acrylyl-CoA  (cytosol)
   Genes: 1051650_._4_._peg_._2759

Subsystem: beta-Alanine metabolism